One subsystem of output (mishakula-group/BioEMMA_article), a genome-scale metabolic model of an organism or community that the file does not name: 7 reactions and 3 genes.

- ATP + L-Lyxulose -> H+ + ADP + L-Xylulose 1-phosphate in the cytosol. ATP:L-xylulose 1-phosphotransferase (EC 2.7.1.5), encoded by GJPNBCKF_03205. MetaNetX MNXR100937.
- L-Xylulose 1-phosphate <-> Glycerone-phosphate + Glycolaldehyde in the cytosol. L-xylulose 1-phosphate glycolaldehyde-lyase (glycerone-phosphate-forming) (EC 4.1.2.19), encoded by GJPNBCKF_03541. KEGG R01785; MetaNetX MNXR99462.
- L-Rhamnulose 1-phosphate <-> Glycerone-phosphate + L-Lactaldehyde in the cytosol. L-Rhamnulose-1-phosphate lactaldehyde-lyase (EC 4.1.2.19), encoded by GJPNBCKF_03541. KEGG R02263; MetaNetX MNXR104043.
- L-Rhamnose <-> L-Rhamnulose in the cytosol. L-Rhamnose ketol-isomerase (EC 5.3.1.14), encoded by GJPNBCKF_03204. KEGG R02437; MetaNetX MNXR104038.
- ATP + L-Rhamnulose -> H+ + ADP + L-Rhamnulose 1-phosphate in the cytosol. ATP:L-rhamnulose 1-phosphotransferase (EC 2.7.1.5), encoded by GJPNBCKF_03205. KEGG R03014; MetaNetX MNXR104039.
- beta-L-Rhamnose <-> L-Rhamnulose in the cytosol. L-Rhamnose ketol-isomerase (EC 5.3.1.14), encoded by GJPNBCKF_03204.
- alpha-L-Rhamnose <-> L-Rhamnulose in the cytosol. L-Rhamnose ketol-isomerase (EC 5.3.1.14), encoded by GJPNBCKF_03204.

Genes: GJPNBCKF_03541, GJPNBCKF_03205, GJPNBCKF_03204

Subsystem: L-rhamnose degradation I